Cardiolipin Biosynthesis CL(8:0/14:0/i-19:0/i-24:0) (SMP0674897)

Organism: Rattus norvegicus
Category: Metabolite Pathway / Metabolic
Propagated by homology from SMP0230481

Description
Cardiolipin (CL) is an important component of the inner mitochondrial membrane where it constitutes about 20% of the total lipid composition. It is essential for the optimal function of numerous enzymes that are involved in mitochondrial energy metabolism (Wikipedia). Cardiolipin biosynthesis occurs mainly in the mitochondria, but there also exists an alternative synthesis route for CDP-diacylglycerol that takes place in the endoplasmic reticulum. This second route may supplement this pathway. All membrane-localized enzymes are coloured dark green in the image. First, dihydroxyacetone phosphate (or glycerone phosphate) from glycolysis is used by the cytosolic enzyme glycerol-3-phosphate dehydrogenase [NAD(+)] to synthesize sn-glycerol 3-phosphate. Second, the mitochondrial outer membrane enzyme glycerol-3-phosphate acyltransferase esterifies an acyl-group to the sn-1 position of sn-glycerol 3-phosphate to form 1-acyl-sn-glycerol 3-phosphate (lysophosphatidic acid or LPA). Third, the enzyme 1-acyl-sn-glycerol-3-phosphate acyltransferase converts LPA into phosphatidic acid (PA or 1,2-diacyl-sn-glycerol 3-phosphate) by esterifying an acyl-group to the sn-2 position of the glycerol backbone. PA is then transferred to the inner mitochondrial membrane to continue cardiolipin synthesis. Fourth, magnesium-dependent phosphatidate cytidylyltransferase catalyzes the conversion of PA into CDP-diacylglycerol. Fifth, CDP-diacylglycerol--glycerol-3-phosphate 3-phosphatidyltransferase synthesizes phosphatidylglycerophosphate (PGP). Sixth, phosphatidylglycerophosphatase and protein-tyrosine phosphatase dephosphorylates PGP to form phosphatidylglycerol (PG). Last, cardiolipin synthase catalyzes the synthesis of cardiolipin by transferring a phosphatidyl group from a second CDP-diacylglycerol to PG. It requires a divalent metal cation cofactor.

References
PMID 15057822, PMID 22673903, PMID 15489334, PMID 15632090